A KEGG organism pathway
Organism: Klebsiella pneumoniae 30684/NJST258_2 (Prokaryotes > Bacteria > Enterobacteria > Klebsiella)
Projected from a reference pathway through KEGG orthologs, so not all of it need apply to this organism.

Reaction sequence 1:
1) Ascorbate => L-Ascorbate 6-phosphate. Protein N(pi)-phospho-L-histidine + Ascorbate <=> Protein histidine + L-Ascorbate 6-phosphate (R07671, EC 2.7.1.194). Catalysed by ascorbate PTS system EIIA or EIIAB component: KPNJ2_04295, KPNJ2_04987, KPNJ2_02702, KPNJ2_05356; ascorbate PTS system EIIB component: KPNJ2_04296, KPNJ2_04988, KPNJ2_02703, KPNJ2_05360; ascorbate PTS system EIIC component: KPNJ2_04297, KPNJ2_04989, KPNJ2_02704, KPNJ2_05359.
2) L-Ascorbate 6-phosphate => 3-Dehydro-L-gulonate 6-phosphate. L-Ascorbate 6-phosphate + H2O <=> 3-Dehydro-L-gulonate 6-phosphate (R07677, EC 3.1.1.-). Catalysed by L-ascorbate 6-phosphate lactonase: KPNJ2_04991.
3) 3-Dehydro-L-gulonate 6-phosphate => L-Xylulose 5-phosphate. 3-Dehydro-L-gulonate 6-phosphate + H+ <=> L-Xylulose 5-phosphate + CO2 (R07125, EC 4.1.1.85). Catalysed by 3-dehydro-L-gulonate-6-phosphate decarboxylase: KPNJ2_04986.
4) L-Xylulose 5-phosphate => L-Ribulose 5-phosphate. L-Ribulose 5-phosphate <=> L-Xylulose 5-phosphate (R03244, EC 5.1.3.22). Catalysed by L-ribulose-5-phosphate 3-epimerase: KPNJ2_04985.
5) L-Ribulose 5-phosphate <=> D-Xylulose 5-phosphate (R05850, EC 5.1.3.4). Catalysed by L-ribulose-5-phosphate 4-epimerase: KPNJ2_04984, KPNJ2_04633.

Reaction sequence 2:
1) UDP-glucose => UDP-glucuronate. UDP-glucose + H2O + 2 NAD+ <=> UDP-glucuronate + 2 NADH + 2 H+ (R00286, EC 1.1.1.22). Catalysed by UDPglucose 6-dehydrogenase: KPNJ2_01832.
2) UDP-glucuronate <=> UDP-D-galacturonate (R01385, EC 5.1.3.6). Catalysed by UDP-glucuronate 4-epimerase: KPNJ2_01833, KPNJ2_01843.

Further reactions:
  D-Glucarate <=> 5-Dehydro-4-deoxy-D-glucarate. D-Glucarate <=> 5-Dehydro-4-deoxy-D-glucarate + H2O (R02752, EC 4.2.1.40). Catalysed by glucarate dehydratase: KPNJ2_01139.
  5-Dehydro-4-deoxy-D-glucarate <=> 2-Hydroxy-3-oxopropanoate + Pyruvate. 5-Dehydro-4-deoxy-D-glucarate <=> Pyruvate + 2-Hydroxy-3-oxopropanoate (R02754, EC 4.1.2.20). Catalysed by 2-dehydro-3-deoxyglucarate aldolase: KPNJ2_00653.
  2-Hydroxy-3-oxopropanoate + Pyruvate <=> 2-Dehydro-3-deoxy-D-glucarate (R03277, EC 4.1.2.20). Catalysed by 2-dehydro-3-deoxyglucarate aldolase: KPNJ2_00653.
  D-Glucarate <=> 2-Dehydro-3-deoxy-D-glucarate. D-Glucarate <=> 2-Dehydro-3-deoxy-D-glucarate + H2O (R08056, EC 4.2.1.40). Catalysed by glucarate dehydratase: KPNJ2_01139.
  L-Galactonate => D-Tagaturonate. L-Galactonate + NAD+ <=> D-Tagaturonate + NADH + H+ (R12146, EC 1.1.1.414). Catalysed by L-galactonate 5-dehydrogenase: KPNJ2_04755.
  D-Galactarate <=> 5-Dehydro-4-deoxy-D-glucarate. D-Galactarate <=> 5-Dehydro-4-deoxy-D-glucarate + H2O (R05608, EC 4.2.1.42). Catalysed by galactarate dehydratase: KPNJ2_00651.
  3-Dehydro-L-gulonate => 3-Dehydro-L-gulonate 6-phosphate. 3-Dehydro-L-gulonate + ATP <=> 3-Dehydro-L-gulonate 6-phosphate + ADP (R07127, EC 2.7.1.53). Catalysed by L-xylulokinase: KPNJ2_04408.

The pathway described above: Ascorbate and aldarate metabolism - Klebsiella pneumoniae 30684/NJST258_2
KEGG pathway kps00053
Class: Metabolism > Carbohydrate metabolism

Modules complete in this genome:
  Ascorbate degradation, ascorbate => D-xylulose-5P (M00550)
  UDP-GlcA/GalA biosynthesis, UDP-Glc => UDP-GlcA => UDP-GalA (M00999)
